Fatty acid oxidation in Lactobacillus coleohominis 101-4-CHN
Subsystem of AGORA 1.03 Lactobacillus coleohominis 101-4-CHN, a genome-scale metabolic model of Lactobacillus coleohominis 101-4-CHN. It holds 8 reactions and 1 gene.

1. acetyl-CoA C-acyltransferase (butanoyl-CoA) (r) (ACACT2r), EC 2.3.1.16, 2.3.1.9
   Acetyl-CoA + Butanoyl-CoA ⇌ 3-Oxohexanoyl-CoA + CoA  (cytosol)
   Genes: g.2455.peg.576 or g.2455.peg.576

2. acetyl-CoA C-acyltransferase (hexanoyl-CoA) (r) (ACACT3r), EC 2.3.1.9
   Acetyl-CoA + Hexanoyl-CoA (n-C6:0CoA) ⇌ 3-Oxooctanoyl-CoA + CoA  (cytosol)
   Genes: g.2455.peg.576

3. acetyl-CoA C-acyltransferase (octanoyl-CoA) (r) (ACACT4r), EC 2.3.1.16, 2.3.1.9
   Acetyl-CoA + Octanoyl-CoA (n-C8:0CoA) ⇌ 3-Oxodecanoyl-CoA + CoA  (cytosol)
   Genes: g.2455.peg.576

4. acetyl-CoA C-acyltransferase (decanoyl-CoA) (r) (ACACT5r), EC 2.3.1.9
   Acetyl-CoA + Decanoyl-CoA (n-C10:0CoA) ⇌ 3-Oxododecanoyl-CoA + CoA  (cytosol)
   Genes: g.2455.peg.576

5. acetyl-CoA C-acyltransferase (dodecanoyl-CoA) (r) (ACACT6r), EC 2.3.1.16, 2.3.1.9
   Acetyl-CoA + Dodecanoyl-CoA (n-C12:0CoA) ⇌ 3-Oxotetradecanoyl-CoA + CoA  (cytosol)
   Genes: g.2455.peg.576

6. acetyl-CoA C-acyltransferase (tetradecanoyl-CoA) (r) (ACACT7r), EC 2.3.1.155, 2.3.1.16, 2.3.1.9
   Acetyl-CoA + Tetradecanoyl-CoA (n-C14:0CoA) ⇌ 3-oxopalmitoyl-CoA(4-) + CoA  (cytosol)
   Genes: g.2455.peg.576

7. Acetyl Coenzyme A Acp Transacylase (ACOATA), EC 2.3.1.-, 2.3.1.179, 2.3.1.180
   acyl carrier protein + Acetyl-CoA ⇌ Acetyl-ACP + CoA  (cytosol)

8. Malonyl Coenzyme A-Acp Transacylase (MCOATA), EC 2.3.1.-, 2.3.1.0, 2.3.1.39
   acyl carrier protein + Malonyl-CoA ⇌ CoA + Malonyl-[acyl-carrier protein]  (cytosol)